Nucleotide Metabolism in Lactobacillus equicursoris DSM 19284 JCM 14600 CIP 110162
Subsystem of EMBL GEMs Lactobacillus equicursoris DSM 19284 JCM 14600 CIP 110162, a genome-scale metabolic model of Lactobacillus equicursoris DSM 19284 JCM 14600 CIP 110162. It holds 5 reactions and 3 genes.
The model file names no subsystems; reactions are grouped by the subsystem or pathway that their identifiers have in BiGG, VMH, KEGG or MetaCyc, so a group may be only a fragment of its pathway.

reaction | equation | compartment | EC | gene rule | PMID
ADK2: Adenylate kinase (Inorganic triphosphate) | AMP + Inorganic triphosphate <-> ADP + Diphosphate | cytosol | 2.7.4.3 | WP_008460134.1 | -
CMPDAi: CMP deaminase | CMP + H+ + H2O -> Ammonium + UMP | cytosol | 3.5.4.12 | WP_008462127.1 | -
CTPS1: CTP synthase  NH3 | ATP + Ammonium + UTP -> ADP + CTP + 2 H+ + Phosphate | cytosol | 6.3.4.2 | WP_008462632.1 | -
NADPC: Nicotinamide adenine dinucleotide phosphate cyclase | NADP+ -> NMN + 3',5'-cyclic adenosine monophosphate-2'-phosphate | cytosol | - | - | -
CAMPP: 3',5'-cyclic adenylate-2'-phosphate 2'-phosphatase | H2O + 3',5'-cyclic adenosine monophosphate-2'-phosphate -> CAMP + H+ + Phosphate | cytosol | - | - | -